alpha-Linolenic acid metabolism - Hydrogenophaga sp. SL48
KEGG pathway hyx00592
Organism: Hydrogenophaga sp. SL48 (Prokaryotes > Bacteria > Betaproteobacteria > Hydrogenophaga)
Derived from the reference map by orthology, which does not show that the pathway is active here.
Only part of this genome's gene assignments is listed here.
Class: Metabolism > Lipid metabolism

Reactions:
- 3-Oxo-OPC8-CoA => OPC6-CoA. OPC6-CoA + Acetyl-CoA <=> CoA + 3-Oxo-OPC8-CoA (R07891, EC 2.3.1.16). Catalysed by acetyl-CoA acyltransferase: IM738_18465.
- 3-Oxo-OPC6-CoA => OPC4-CoA. OPC4-CoA + Acetyl-CoA <=> CoA + 3-Oxo-OPC6-CoA (R07895, EC 2.3.1.16). Catalysed by acetyl-CoA acyltransferase: IM738_18465.
- 3-Oxo-OPC4-CoA => (+)-7-Isojasmonic acid CoA. (+)-7-Isojasmonic acid CoA + Acetyl-CoA <=> CoA + 3-Oxo-OPC4-CoA (R07899, EC 2.3.1.16). Catalysed by acetyl-CoA acyltransferase: IM738_18465.
